De Novo Triacylglycerol Biosynthesis TG(14:0/15:0/18:3(9Z,12Z,15Z)) (SMP0072717, PW073733)

Organism: Bos taurus
Category: Metabolic
Propagated by homology from PW017117

Description:
A triglyceride (TG, triacylglycerol, TAG, or triacylglyceride) is an ester derived from glycerol and three fatty acids. Triglycerides are the main constituents of body fat in humans and other animals, as well as vegetable fat. They are also present in the blood to enable the bidirectional transference of adipose fat and blood glucose from the liver, and are a major component of human skin oils (Wikipedia). De novo biosynthesis of triglycerides is also known as the phosphatidic acid pathway, and it is mainly associated with the liver and adipose tissue. All membrane-localized enzymes are coloured dark green in the image. First, dihydroxyacetone phosphate (or glycerone phosphate) from glycolysis is used by the cytosolic enzyme glycerol-3-phosphate dehydrogenase [NAD(+)] to synthesize sn-glycerol 3-phosphate. Second, the mitochondrial outer membrane enzyme glycerol-3-phosphate acyltransferase esterifies an acyl-group to the sn-1 position of sn-glycerol 3-phosphate to form 1-acyl-sn-glycerol 3-phosphate (lysophosphatidic acid or LPA). The next three steps are localized to the endoplasmic reticulum membrane. The enzyme 1-acyl-sn-glycerol-3-phosphate acyltransferase converts LPA into phosphatidic acid (1,2-diacyl-sn-glycerol 3-phosphate) by esterifying an acyl-group to the sn-2 position of the glycerol backbone. Next, magnesium-dependent phosphatidate phosphatase catalyzes the conversion of phosphatidic acid into diacylglycerol. Last, the enzyme diacylglycerol O-acyltransferase synthesizes triacylglycerol from diacylglycerol and a fatty acyl-CoA.

Reactions:
1. NADH + Dihydroxyacetone phosphate + Hydrogen Ion => NAD + Glycerol 3-phosphate; catalysed by Glycerol-3-phosphate dehydrogenase [NAD(+)], cytoplasmic (GPD1)
2. Tetradecanoyl-CoA + Glycerol 3-phosphate => Coenzyme A + LPA(14:0/0:0); catalysed by Dihydroxyacetone phosphate acyltransferase (GNPAT)
3. Transport: LPA(14:0/0:0) [Mitochondrial Outer Membrane] => LPA(14:0/0:0) [Endoplasmic Reticulum Membrane]
4. Pentadecanoyl-CoA + LPA(14:0/0:0) => Coenzyme A + PA(14:0/15:0); catalysed by 1-acyl-sn-glycerol-3-phosphate acyltransferase alpha (AGPAT1)
5. Water + PA(14:0/15:0) => DG(14:0/15:0/0:0) + Phosphate; catalysed by Lipin 1 (LPIN1)
6. alpha-Linolenoyl-CoA + DG(14:0/15:0/0:0) => Coenzyme A + TG(14:0/15:0/18:3(9Z,12Z,15Z)); catalysed by Diacylglycerol O-acyltransferase 1 (DGAT1)

Linked pathways:
Glycolysis via Dihydroxyacetone phosphate

Proteins:
Glycerol-3-phosphate dehydrogenase [NAD(+)], cytoplasmic (GPD1, Q5EA88); Dihydroxyacetone phosphate acyltransferase (GNPAT, A4IF87); Lipin 1 (LPIN1, E1BPE8); Diacylglycerol O-acyltransferase 1 (DGAT1, Q8MK44); 1-acyl-sn-glycerol-3-phosphate acyltransferase alpha (AGPAT1, Q95JH2)

Metabolites:
Coenzyme A; DG(14:0/15:0/0:0); Dihydroxyacetone phosphate; Glycerol 3-phosphate; Hydrogen Ion; LPA(14:0/0:0); NAD; NADH; PA(14:0/15:0); Pentadecanoyl-CoA; Phosphate; TG(14:0/15:0/18:3(9Z,12Z,15Z)); Tetradecanoyl-CoA; Water; alpha-Linolenoyl-CoA

References:
PMID 8944226